Tryptophan metabolism in Escherichia coli ATCC 25922
Subsystem of AGORA2 Escherichia coli ATCC 25922, a genome-scale metabolic model of Escherichia coli ATCC 25922, version 2.01. It holds 18 reactions and 29 genes.

1. 5-Hydroxy-L-Tryptophan Decarboxy-Lyase, EC 4.1.1.28
   5-hydroxy-L-tryptophan + H+ → CO2 + Serotonin  (cytosol)
   Genes: DR76_RS02540 or WP_001005579.1
   MetaNetX MNXR95078

2. 5-Hydroxykynurenamine Decarboxy-Lyase, EC 4.1.1.28
   5-hydroxykynurenine + H+ → 5-Hydroxykynurenamine + CO2  (cytosol)
   Genes: WP_001005579.1 or DR76_RS02540
   MetaNetX MNXR279

3. Acetyl Coenzyme A C-Acetyltransferase, EC 2.3.1.9
   2 Acetyl-CoA ⇌ Acetoacetyl-CoA + CoA  (cytosol)
   Genes: (DR76_RS01355 or WP_000438745.1 or DR76_RS03135 or WP_000531944.1) or (DR76_RS09180 or DR76_RS03135 or DR76_RS01355 or WP_000656011.1 or WP_000786563.1 or DR76_RS00785)
   Rhea 21039; KEGG R00238; MetaNetX MNXR95194

4. anthranilate synthase, EC 4.1.3.27
   chorismate + L-glutamine → anthranilate + L-glutamate + H+ + Pyruvate  (cytosol)
   Genes: 1322345.3.2527_1.peg or 1322345.3.2746_1.peg or 1322345.3.2747_2_5.peg
   MetaNetX MNXR32743

5. anthranilate phosphoribosyltransferase, EC 2.4.2.18
   anthranilate + 5-Phospho-alpha-D-ribose 1-diphosphate → Diphosphate + N-(5-Phospho-D-ribosyl)anthranilate  (cytosol)
   Genes: 1322345.3.2747_2_5.peg
   MetaNetX MNXR68365

6. phosphoribosylanthranilate isomerase, EC 5.3.1.24
   N-(5-Phospho-D-ribosyl)anthranilate ⇌ 1-(2-Carboxyphenylamino)-1-deoxy-D-ribulose 5-phosphate  (cytosol)
   Genes: 1322345.3.2748_9_6.peg
   MetaNetX MNXR4422

7. indole-3-glycerol-phosphate synthase, EC 4.1.1.48
   1-(2-Carboxyphenylamino)-1-deoxy-D-ribulose 5-phosphate + H+ → C-(3-Indolyl)-glycerol 3-phosphate + CO2 + H2O  (cytosol)
   Genes: 1322345.3.2748_9_6.peg
   MetaNetX MNXR3091

8. tryptophan synthase (indoleglycerol phosphate), EC 4.2.1.20
   C-(3-Indolyl)-glycerol 3-phosphate + L-serine → Glyceraldehyde 3-phosphate + H2O + L-tryptophan  (cytosol)
   Genes: 1322345.3.2749_11.peg or 1322345.3.2750_10.peg
   MetaNetX MNXR7565

9. (1S,2R)-1-C-(indol-3-yl)glycerol 3-phosphate, EC 4.2.1.20
   C-(3-Indolyl)-glycerol 3-phosphate ⇌ Glyceraldehyde 3-phosphate + Indole  (cytosol)
   Genes: (DR76_RS18490 and DR76_RS18495) or DR76_RS24035
   MetaNetX MNXR9546

10. tryptophan synthase (indole), EC 4.2.1.122, 4.2.1.20
   Indole + L-serine → H2O + L-tryptophan  (cytosol)
   Genes: (DR76_RS18495 and DR76_RS18490) or DR76_RS24035

11. L-Tryptophan Decarboxy-Lyase, EC 4.1.1.28
   H+ + L-tryptophan → CO2 + Tryptamine  (cytosol)
   Genes: WP_001005579.1 or DR76_RS02540
   Rhea 30342; KEGG R00685; MetaNetX MNXR101250

12. Tryptophan 2-monooxygenase, EC 1.13.12.3
   O2 + L-tryptophan → CO2 + H2O + Indole-3-acetamide  (cytosol)
   MetaNetX MNXR7538

13. Tryptophanase (L-tryptophan) irreversible
   H2O + L-tryptophan → Indole + Ammonium + Pyruvate  (cytosol)

14. anthranilate synthase 2, EC 4.1.3.27
   chorismate + Ammonium → anthranilate + H2O + H+ + Pyruvate  (cytosol)
   Genes: (DR76_RS18480 and DR76_RS18475) or (WP_000052186.1 or DR76_RS24145)
   MetaNetX MNXR81688

15. 5-(2-Formylethyl)-4,6-dihydroxypicolinate: NADP+ Oxidoreductase
   5-(beta-Formylethyl)-4,6-dihydroxypicolinate + H2O + NADP+ ⇌ 5-(beta-Carboxyethyl)-4,6-dihydroxypicolinate + 2 H+ + NADPH  (cytosol)
   Genes: WP_000799949.1 or WP_001289179.1 or DR76_RS05520

16. 5-(2-Formylethyl)-4,6-dihydroxypicolinate: NAD+ Oxidoreductase
   5-(beta-Formylethyl)-4,6-dihydroxypicolinate + H2O + NAD+ ⇌ 5-(beta-Carboxyethyl)-4,6-dihydroxypicolinate + 2 H+ + NADH  (cytosol)
   Genes: DR76_RS05520 or WP_001289179.1 or WP_000799949.1

17. Catalase, EC 1.11.1.6
   2 3-hydroxyanthranilate + 4 O2 → Cinnavalininate + 2 Hydrogen peroxide + 4 H+ + 2 superoxide  (cytosol)
   Genes: DR76_RS02610 or DR76_RS16200
   KEGG R02670

18. Picolinic Acid Decarboxylase, EC 4.1.1.45
   cis,cis-2-amino-3-(3-oxoprop-1-enyl)but-2-enedioate + H+ → 2-aminomuconate 6-semialdehyde(1-) + CO2  (cytosol)
   Genes: WP_001304925.1
   Rhea 16560; KEGG R04323; MetaNetX MNXR102410